Lactobacillus crispatus strain PSS7772C (Tjmoutinho/Lactobacillus): Exchange and demand reactions
Organism: Lactobacillus crispatus
92 reactions.

Boundary reactions, extracellular, both ways: H+; L-methionine R-oxide; Pb; Glycine; L-alanylglycine; ala-L-Thr-L; ala-L-glu-L; Salicin; Cd2+; GLUM; D-Fructose; Glycerol-3-phosphate; H2O; Cu2+; D-Mannitol; Cys-Gly; NH3; Maltose; Glycerol; Gly-Met; Phosphate; L-Methionine; Zn2+; ala-L-asp-L; Sucrose; Dulcose; Gly-Phe; D-Serine; L-Glutamate; GABA; L-Serine; D-Methionine; N-Acetyl-D-glucosamine; Gly-Cys; Ursin; XAN; Gly-Gln; Riboflavin; Amylotriose; Sorbitol; D-Alanine; Mg; L-Malate; Na+; D-Mannose; Gly-Tyr; fe3; Mn2+; Co2+; L-Methionine S-oxide; 2-Oxoglutarate; Hg2+; Ala-Leu; gly-asp-L; D-Glucose; TRHL; HYXN; gly-pro-L; Maltohexaose; Gly-Leu; O2; gly-glu-L; Ala-Gln; Uracil; L-Glutamine; met-L-ala-L; gly-asn-L; K+; Ala-His; Thiamin; CELB; CO2; CoA; ocdca; Heme; L-Lysine; Cl-; L-Arginine; NADP; Spermidine; Sulfate; Ca2+; Guanosine; L-Tryptophan; meso-2,6-Diaminopimelate; L-Valine; L-Isoleucine; Cobinamide; Folate; Menaquinone 7; Putrescine.
Boundary reactions, cytosol, both ways: Biomass.